Aquifex aeolicus VF5 SEED model (Fxe/biomodels): Fatty Acid Biosynthesis FASII
Organism: Aquifex aeolicus VF5
78 reactions and 10 genes.

1. 3-Hydroxyglutaryl-ACP-methyl_ester hydro-lyase (rxn95003), EC 4.2.1.58
   keto-D-fructose <-> H2O + (-)-ABA  (cytosol)
   Genes: peg.43

2. Enoylglutaryl-ACP-methyl_ester reductase (rxn95004), EC 1.3.1.9
   NADH + H+ + (-)-ABA -> NAD + Fipronil  (cytosol)
   Genes: peg.1085

3. Glutaryl-ACP-methyl_ester:malonyl-[acyl-carrier-protein] transfer (rxn95005), EC 2.3.1.41
   H+ + Malonyl-acyl-carrierprotein- + Fipronil -> CO2 + (-)-Anabasine + ACP  (cytosol)
   Genes: peg.1193 and peg.763

4. CoA:apo-[acyl-carrier-protein] pantetheinephosphotransferase (rxn06023), EC 2.7.8.7
   CoA + apo-ACP <-> Adenosine 3-5-bisphosphate + ACP  (cytosol)
   Genes: peg.571

5. malonyl-ACP:[acyl-carrier-protein] transferase (rxn05465), EC 2.3.1.0
   Malonyl-CoA + ACP <-> CoA + Malonyl-acyl-carrierprotein-  (cytosol)
   Genes: peg.618

6. Methyl-O-malonyl-[acyl-carrier-protein]:malonyl-[acyl-carrier-protein] transfer (rxn95001), EC 2.3.1.41
   H+ + Malonyl-acyl-carrierprotein- + 2(10)-pinene -> CO2 + C10528 + ACP  (cytosol)
   Genes: peg.1193 and peg.763

7. acetyl-CoA:[acyl-carrier-protein] S-acetyltransferase (rxn05349), EC 2.3.1.38
   Acetyl-CoA + ACP <-> CoA + Acetyl-ACP  (cytosol)
   Genes: peg.1193 and peg.763

8. Acyl-[acyl-carrier-protein]:malonyl-[acyl-carrier-protein] (rxn05347), EC 2.3.1.41
   H+ + Malonyl-acyl-carrierprotein- + Acetyl-ACP -> CO2 + Acetoacetyl-ACP + ACP  (cytosol)
   Genes: peg.1193 and peg.763

9. propionyl-CoA:[acyl-carrier-protein] S-propionyltransferase (rxn17400), EC 2.3.1.38
   Propionyl-CoA + ACP <-> CoA + Norbinaltorphimine  (cytosol)
   Genes: peg.1193 and peg.763

10. Acyl-[acyl-carrier-protein]:malonyl-[acyl-carrier-protein] (rxn17401), EC 2.3.1.41
   H+ + Malonyl-acyl-carrierprotein- + Norbinaltorphimine -> CO2 + 3-Oxopentanoyl-[acp]_C16H27N2O9PRS + ACP  (cytosol)
   Genes: peg.1193 and peg.763

11. butyryl-[acyl-carrier protein]:malonyl-[acyl-carrier-protein] (rxn05346), EC 2.3.1.41
   H+ + Butyryl-ACP + Malonyl-acyl-carrierprotein- -> CO2 + 3-Oxohexanoyl-[acp] + ACP  (cytosol)
   Genes: peg.1193 and peg.763

12. hexanoyl-[acyl-carrier protein]:malonyl-[acyl-carrier-protein] (rxn05350), EC 2.3.1.41
   H+ + Hexanoyl-ACP + Malonyl-acyl-carrierprotein- -> CO2 + 3-oxooctanoyl-acp + ACP  (cytosol)
   Genes: peg.1193 and peg.763

13. Octanoyl-[acyl-carrier protein]:malonyl-[acyl-carrier-protein] (rxn05343), EC 2.3.1.41
   H+ + Octanoyl-ACP + Malonyl-acyl-carrierprotein- -> CO2 + 3-oxodecanoyl-acp + ACP  (cytosol)
   Genes: peg.1193 and peg.763

14. Decanoyl-[acyl-carrier protein]:malonyl-[acyl-carrier-protein] (rxn05348), EC 2.3.1.41
   H+ + Decanoyl-ACP + Malonyl-acyl-carrierprotein- -> CO2 + 3-oxododecanoyl-acp + ACP  (cytosol)
   Genes: peg.1193 and peg.763

15. dodecanoyl-[acyl-carrier-protein]:malonyl-[acyl-carrier-protein] (rxn05345), EC 2.3.1.41
   H+ + Dodecanoyl-ACP + Malonyl-acyl-carrierprotein- -> CO2 + 3-oxotetradecanoyl-acp + ACP  (cytosol)
   Genes: peg.1193 and peg.763

16. Tetradecanoyl-[acyl-carrier protein]:malonyl-[acyl-carrier-protein] (rxn05344), EC 2.3.1.41
   H+ + Myristoyl-ACP + Malonyl-acyl-carrierprotein- -> CO2 + 3-oxohexadecanoyl-acp + ACP  (cytosol)
   Genes: peg.1193 and peg.763

17. Dec-3-enoyl - malonyl [acyl-carrier-protein] condensation (rxn17201), EC 2.3.1.41
   H+ + Maitotoxin + Malonyl-acyl-carrierprotein- -> CO2 + Aplidine + ACP  (cytosol)
   Genes: peg.1193 and peg.763

18. dodec-5-enoyl - malonyl [acyl-carrier-protein]-condensation (rxn17205), EC 2.3.1.41
   H+ + PTX 1 + Malonyl-acyl-carrierprotein- -> CO2 + Yessotoxin + ACP  (cytosol)
   Genes: peg.1193 and peg.763

19. tetradec-7-enoyl - malonyl [acyl-carrier-protein]-condensation (rxn17209), EC 2.3.1.41
   H+ + Cryptophycin + Malonyl-acyl-carrierprotein- -> CO2 + Aplyronine A + ACP  (cytosol)
   Genes: peg.1193 and peg.763

20. dodec-3-enoyl - malonyl [acyl-carrier-protein]-condensation (rxn17251), EC 2.3.1.41
   H+ + Prenol pyrophosphate + Malonyl-acyl-carrierprotein- -> CO2 + C17628 + ACP  (cytosol)
   Genes: peg.1193 and peg.763

21. tetradec-5-enoyl - malonyl [acyl-carrier-protein]-condensation (rxn17255), EC 2.3.1.41
   H+ + Senegin III + Malonyl-acyl-carrierprotein- -> CO2 + Senegin IV + ACP  (cytosol)
   Genes: peg.1193 and peg.763

22. pentanoyl-[acyl-carrier protein]:malonyl-[acyl-carrier-protein] (rxn17405), EC 2.3.1.41
   H+ + Dihydroechinofuran + Malonyl-acyl-carrierprotein- -> CO2 + Dihydroshikonofuran + ACP  (cytosol)
   Genes: peg.1193 and peg.763

23. heptanoyl-[acyl-carrier protein]:malonyl-[acyl-carrier-protein] (rxn17409), EC 2.3.1.41
   H+ + 2,2',4,4',5,6'-Hexabromodiphenyl ether + Malonyl-acyl-carrierprotein- -> CO2 + 3-Oxononanoyl-[acp]_C20H35N2O9PRS + ACP  (cytosol)
   Genes: peg.1193 and peg.763

24. Nonanoyl-[acyl-carrier protein]:malonyl-[acyl-carrier-protein] (rxn17413), EC 2.3.1.41
   H+ + Nonanoyl-[acp]_C20H37N2O8PRS + Malonyl-acyl-carrierprotein- -> CO2 + Perfluorooctylsulfonyl fluoride + ACP  (cytosol)
   Genes: peg.1193 and peg.763

25. Undecanoyl-[acyl-carrier protein]:malonyl-[acyl-carrier-protein] (rxn17417), EC 2.3.1.41
   H+ + Undecanoyl-[acp]_C22H41N2O8PRS + Malonyl-acyl-carrierprotein- -> CO2 + Esfenvalerate + ACP  (cytosol)
   Genes: peg.1193 and peg.763

26. tridecanoyl-[acyl-carrier-protein]:malonyl-[acyl-carrier-protein] (rxn17421), EC 2.3.1.41
   H+ + Tridecanoyl-[acp]_C24H45N2O8PRS + Malonyl-acyl-carrierprotein- -> CO2 + 7(1)-Hydroxychlorophyll a + ACP  (cytosol)
   Genes: peg.1193 and peg.763

27. Pentadecanoyl-[acyl-carrier protein]:malonyl-[acyl-carrier-protein] (rxn17425), EC 2.3.1.41
   H+ + Pentadecanoyl-[acp]_C26H49N2O8PRS + Malonyl-acyl-carrierprotein- -> CO2 + Bacteriochlorophyllide a + ACP  (cytosol)
   Genes: peg.1193 and peg.763

28. Undec-3-enoyl-[acyl-carrier protein]:malonyl-[acyl-carrier-protein] (rxn17501), EC 2.3.1.41
   H+ + Ferrocytochrome cL + Malonyl-acyl-carrierprotein- -> CO2 + (1S,2R,3R,4S,5S,6R)-2,3,4,5,6-pentahydroxycyclohexyl 2-{[N-acetyl-S-(hydroxymethyl)-L-cysteinyl]amino}-2-deoxy-alpha-D-glucopyranoside + ACP  (cytosol)
   Genes: peg.1193 and peg.763

29. tridec-5-enoyl-[acyl-carrier-protein]:malonyl-[acyl-carrier-protein] (rxn17505), EC 2.3.1.41
   H+ + cis-Chlorobenzene dihydrodiol + Malonyl-acyl-carrierprotein- -> CO2 + 8-amino-2,12,12-trihydroxy-4,4a,5a,6,9,10,11,11a,12,12a-decahydro-[1,3,2]dioxaphosphinino[4',5':5,6]pyrano[3,2-g]pteridine 2-oxide + ACP  (cytosol)
   Genes: peg.1193 and peg.763

30. Pentadec-7-enoyl-[acyl-carrier protein]:malonyl-[acyl-carrier-protein] (rxn17509), EC 2.3.1.41
   H+ + 2,3,5-Trichlorodienelactone + Malonyl-acyl-carrierprotein- -> CO2 + 2,3,5-Trichloromaleylacetate + ACP  (cytosol)
   Genes: peg.1193 and peg.763

31. 3-Hydroxypimeloyl-ACP-methyl_ester hydro-lyase (rxn95007), EC 4.2.1.58
   (-)-Hygrine <-> H2O + (+)-(4S)-carvone  (cytosol)
   Genes: peg.43

32. Enoylglutaryl-ACP-methyl_ester reductase (rxn95008), EC 1.3.1.9
   NADH + H+ + (+)-(4S)-carvone -> NAD + (-)-3,7-dimethyl-1,6-octadien-3-ol  (cytosol)
   Genes: peg.1085

33. (3R)-3-Hydroxybutanoyl-[acyl-carrier-protein] hydro-lyase (rxn05329), EC 4.2.1.58
   (R)-3-Hydroxybutanoyl-[acyl-carrier protein] <-> H2O + But-2-enoyl-[acyl-carrier protein]  (cytosol)
   Genes: peg.43

34. Butyryl-[acyl-carrier protein]:malonyl-CoA (rxn05322), EC 1.3.1.9
   NADH + H+ + But-2-enoyl-[acyl-carrier protein] -> NAD + Butyryl-ACP  (cytosol)
   Genes: peg.1085

35. (3R)-3-Hydroxybutanoyl-[acyl-carrier-protein] hydro-lyase (rxn05330), EC 2.3.1.85
   D-3-Hydroxyhexanoyl-[acp] <-> H2O + (2E)-Hexenoyl-[acp]  (cytosol)
   Genes: peg.43

36. Hexanoyl-[acyl-carrier protein]:malonyl-CoA (rxn05326), EC 1.3.1.9
   NADH + H+ + (2E)-Hexenoyl-[acp] -> NAD + Hexanoyl-ACP  (cytosol)
   Genes: peg.1085

37. (3R)-3-Hydroxybutanoyl-[acyl-carrier-protein] hydro-lyase (rxn05334), EC 2.3.1.85
   (R)-3-Hydroxyoctanoyl-[acyl-carrier protein] <-> H2O + (2E)-Octenoyl-[acp]  (cytosol)
   Genes: peg.43

38. Octanoyl-[acyl-carrier protein]:malonyl-CoA (rxn05325), EC 1.3.1.9
   NADH + H+ + (2E)-Octenoyl-[acp] -> NAD + Octanoyl-ACP  (cytosol)
   Genes: peg.1085

39. (3R)-3-Hydroxybutanoyl-[acyl-carrier-protein] hydro-lyase (rxn05333), EC 2.3.1.85
   (R)-3-Hydroxydecanoyl-[acyl-carrier protein] <-> H2O + (2E)-Decenoyl-[acp]  (cytosol)
   Genes: peg.43

40. Decanoyl-[acyl-carrier protein]:malonyl-CoA (rxn05327), EC 1.3.1.9
   NADH + H+ + (2E)-Decenoyl-[acp] -> NAD + Decanoyl-ACP  (cytosol)
   Genes: peg.1085

41. (3R)-3-Hydroxybutanoyl-[acyl-carrier-protein] hydro-lyase (rxn05331), EC 2.3.1.85
   D-3-Hydroxydodecanoyl-[acp] <-> H2O + (2E)-Dodecenoyl-[acp]  (cytosol)
   Genes: peg.43

42. Dodecanoyl-[acyl-carrier protein]:malonyl-CoA (rxn05324), EC 1.3.1.9
   NADH + H+ + (2E)-Dodecenoyl-[acp] -> NAD + Dodecanoyl-ACP  (cytosol)
   Genes: peg.1085

43. (3R)-3-Hydroxypalmitoyl-[acyl-carrier-protein] hydro-lyase (rxn05335), EC 2.3.1.85
   HMA <-> H2O + (2E)-Tetradecenoyl-[acp]  (cytosol)
   Genes: peg.43

44. Tetradecanoyl-[acyl-carrier protein]:malonyl-CoA (rxn05323), EC 1.3.1.9
   NADH + H+ + (2E)-Tetradecenoyl-[acp] -> NAD + Myristoyl-ACP  (cytosol)
   Genes: peg.1085

45. (3R)-3-Hydroxypalmitoyl-[acyl-carrier-protein] hydro-lyase (rxn05332), EC 2.3.1.85
   R-3-hydroxypalmitoyl-acyl-carrierprotein- <-> H2O + (2E)-Hexadecenoyl-[acp]  (cytosol)
   Genes: peg.43

46. Hexadecanoyl-[acyl-carrier protein]:malonyl-CoA (rxn05328), EC 1.3.1.9
   NADH + H+ + (2E)-Hexadecenoyl-[acp] -> NAD + hexadecanoyl-acp  (cytosol)
   Genes: peg.1085

47. 3-Hydroxydodec-5-enoyl-[acyl-carrier-protein] hydro-lyase (rxn17203), EC 2.3.1.85
   Scytophycin C <-> H2O + DTX 1  (cytosol)
   Genes: peg.43

48. trans-Dodec-2,5-dienoyl-[acyl-carrier protein] reductase (rxn17204), EC 1.3.1.9
   NADH + H+ + DTX 1 -> NAD + PTX 1  (cytosol)
   Genes: peg.1085

49. 3-Hydroxytetradec-7-enoyl-[acyl-carrier-protein] hydro-lyase (rxn17207), EC 2.3.1.85
   Ecteinascidin 743 <-> H2O + Kahalalide F  (cytosol)
   Genes: peg.43

50. trans-Tetradec-2,7-dienoyl-[acyl-carrier protein] reductase (rxn17208), EC 1.3.1.9
   NADH + H+ + Kahalalide F -> NAD + Cryptophycin  (cytosol)
   Genes: peg.1085

51. 3-Hydroxyhexadec-9-enoyl-[acyl-carrier-protein] hydro-lyase (rxn17211), EC 2.3.1.85
   IHB <-> H2O + Jaspamide  (cytosol)
   Genes: peg.43

52. trans-Hexadec-2,9-dienoyl-[acyl-carrier protein] reductase (rxn17212), EC 1.3.1.9
   NADH + H+ + Jaspamide -> NAD + KRN 7000  (cytosol)
   Genes: peg.1085

53. 3-Hydroxytetradec-5-enoyl-[acyl-carrier-protein] hydro-lyase (rxn17253), EC 2.3.1.85
   Cinncassiol B <-> H2O + Eudesobovatol B  (cytosol)
   Genes: peg.43

54. trans-Tetradec-2,5-dienoyl-[acyl-carrier protein] reductase (rxn17254), EC 1.3.1.9
   NADH + H+ + Eudesobovatol B -> NAD + Senegin III  (cytosol)
   Genes: peg.1085

55. 3-Hydroxyhexadec-7-enoyl-[acyl-carrier-protein] hydro-lyase (rxn17257), EC 2.3.1.85
   Hispidulin 7-O-glucoside <-> H2O + 6-Hydroxyluteolin 7-glucoside  (cytosol)
   Genes: peg.43

56. trans-Hexadec-2,7-dienoyl-[acyl-carrier protein] reductase (rxn17258), EC 1.3.1.9
   NADH + H+ + 6-Hydroxyluteolin 7-glucoside -> NAD + Condurangogenin C  (cytosol)
   Genes: peg.1085

57. (3R)-3-Hydroxypentanoyl-[acyl-carrier-protein] hydro-lyase (rxn17403), EC 4.2.1.58
   2-[(2Z)-3-(hydroxymethyl)-7-methylocta-2,6-dien-1-yl]benzene-1,4-diol <-> H2O + Deoxyshikonin  (cytosol)
   Genes: peg.43

58. Pentanoyl-[acyl-carrier protein]:malonyl-CoA (rxn17404), EC 1.3.1.9
   NADH + H+ + Deoxyshikonin -> NAD + Dihydroechinofuran  (cytosol)
   Genes: peg.1085

59. (3R)-3-Hydroxyheptanoyl-[acyl-carrier-protein] hydro-lyase (rxn17407), EC 2.3.1.85
   2''-Adenylylgentamicin A <-> H2O + 2,2',4,4',5,5'-Hexabromodiphenyl ether  (cytosol)
   Genes: peg.43

60. Heptanoyl-[acyl-carrier protein]:malonyl-CoA (rxn17408), EC 1.3.1.9
   NADH + H+ + 2,2',4,4',5,5'-Hexabromodiphenyl ether -> NAD + 2,2',4,4',5,6'-Hexabromodiphenyl ether  (cytosol)
   Genes: peg.1085

61. (3R)-3-Hydroxynonanoyl-[acyl-carrier-protein] hydro-lyase (rxn17411), EC 2.3.1.85
   1,2,3,5-Tetrabromo-4-(2,4,5-tribromophenoxy)-benzene <-> H2O + 1,2,3,4,5-Pentachlorobenzene  (cytosol)
   Genes: peg.43

62. Nonanoyl-[acyl-carrier protein]:malonyl-CoA (rxn17412), EC 1.3.1.9
   NADH + H+ + 1,2,3,4,5-Pentachlorobenzene -> NAD + Nonanoyl-[acp]_C20H37N2O8PRS  (cytosol)
   Genes: peg.1085

63. (3R)-3-Hydroxyundecanoyl-[acyl-carrier-protein] hydro-lyase (rxn17415), EC 2.3.1.85
   Metiram <-> H2O + trans-Nonachlor  (cytosol)
   Genes: peg.43

64. Undecanoyl-[acyl-carrier protein]:malonyl-CoA (rxn17416), EC 1.3.1.9
   NADH + H+ + trans-Nonachlor -> NAD + Undecanoyl-[acp]_C22H41N2O8PRS  (cytosol)
   Genes: peg.1085

65. (3R)-3-Hydroxytridecanoyl-[acyl-carrier-protein] hydro-lyase (rxn17419), EC 2.3.1.85
   Octachlorostyrene <-> H2O + TBTO  (cytosol)
   Genes: peg.43

66. Tridecanoyl-[acyl-carrier protein]:malonyl-CoA (rxn17420), EC 1.3.1.9
   NADH + H+ + TBTO -> NAD + Tridecanoyl-[acp]_C24H45N2O8PRS  (cytosol)
   Genes: peg.1085

67. (3R)-3-Hydroxypentanoyl-[acyl-carrier-protein] hydro-lyase (rxn17423), EC 2.3.1.85
   2-deacetyl-2-vinyl bacteriochlorophyllide a <-> H2O + 3-Hydroxyethylbacteriochlorophyllide a  (cytosol)
   Genes: peg.43

68. Pentadecanoyl-[acyl-carrier protein]:malonyl-CoA (rxn17424), EC 1.3.1.9
   NADH + H+ + 3-Hydroxyethylbacteriochlorophyllide a -> NAD + Pentadecanoyl-[acp]_C26H49N2O8PRS  (cytosol)
   Genes: peg.1085

69. (3R)-3-Hydroxyheptadecanoyl-[acyl-carrier-protein] hydro-lyase (rxn17427), EC 2.3.1.85
   Bacteriochlorophyllide b <-> H2O + 3-Vinylbacteriochlorophyllide d  (cytosol)
   Genes: peg.43

70. Heptadecanoyl-[acyl-carrier protein]:malonyl-CoA (rxn17428), EC 1.3.1.9
   NADH + H+ + 3-Vinylbacteriochlorophyllide d -> NAD + Heptadecanoyl-[acp]_C28H53N2O8PRS  (cytosol)
   Genes: peg.1085

71. (3R)-3-Hydroxytridec-5-enoyl-[acyl-carrier-protein] hydro-lyase (rxn17503), EC 2.3.1.85
   1,2,3,4-Tetrachlorobenzene <-> H2O + Mo-molybdopterin  (cytosol)
   Genes: peg.43

72. Tridec-5-enoyl-[acyl-carrier protein]:malonyl-CoA (rxn17504), EC 1.3.1.9
   NADH + H+ + Mo-molybdopterin -> NAD + cis-Chlorobenzene dihydrodiol  (cytosol)
   Genes: peg.1085

73. (3R)-3-Hydroxypentadec-7-enoyl-[acyl-carrier-protein] hydro-lyase (rxn17507), EC 2.3.1.85
   Tetrachloro-1,2-benzenediol <-> H2O + Tetrachloro-cis,cis-muconate  (cytosol)
   Genes: peg.43

74. Pentadec-7-enoyl-[acyl-carrier protein]:malonyl-CoA (rxn17508), EC 1.3.1.9
   NADH + H+ + Tetrachloro-cis,cis-muconate -> NAD + 2,3,5-Trichlorodienelactone  (cytosol)
   Genes: peg.1085

75. (3R)-3-Hydroxyheptadec-9-enoyl-[acyl-carrier-protein] hydro-lyase (rxn17511), EC 2.3.1.85
   2,4-Dichloro-3-oxoadipate <-> H2O + (-)-epicedrol  (cytosol)
   Genes: peg.43

76. Heptadec-9-enoyl-[acyl-carrier protein]:malonyl-CoA (rxn17512), EC 1.3.1.9
   NADH + H+ + (-)-epicedrol -> NAD + 1,1,1-Trichloroethane  (cytosol)
   Genes: peg.1085

77. biotin-carboxyl-carrier-protein:carbon-dioxide ligase (ADP-forming) (rxn06672), EC 6.3.4.14
   ATP + H2CO3 + Holo-[carboxylase] <-> ADP + Phosphate + H+ + Carboxybiotin-carboxyl-carrier protein  (cytosol)
   Genes: peg.412 and peg.954

78. Acetyl-CoA:carbon-dioxide ligase (ADP-forming) (rxn06673), EC 6.4.1.2
   Acetyl-CoA + Carboxybiotin-carboxyl-carrier protein <-> Malonyl-CoA + Holo-[carboxylase]  (cytosol)
   Genes: peg.329 and peg.839